8-oxo-(d)GTP detoxification II in Phytophthora infestans
Subsystem of 16bestgem Phytophthora infestans, a genome-scale metabolic model of Phytophthora infestans. It holds 6 reactions and 7 genes.

- GTP + 2 hydroxyl radical -> 8-oxo-GTP + H2O in the cytosol. RXN-11409, no gene assigned.
- 8-oxo-GTP + H2O -> 8-oxo-GDP + phosphate + H+ in the cytosol. 8-oxo-7,8-dihydroguanosine triphosphate pyrophosphatase, encoded by (PITG_04647T0) or (PITG_14174T0) or (PITG_12356T0).
- 8-oxo-GDP + H2O -> 8-oxo-GMP + phosphate + H+ in the cytosol. RXN-14002, encoded by (PITG_12163T0) or (PITG_07866T0) or (PITG_08713T0) or (PITG_18710T0).
- dGTP + 2 hydroxyl radical -> 8-oxo-dGTP + H2O in the cytosol. RXN-11410, no gene assigned.
- 8-oxo-dGTP + H2O -> 8-oxo-dGDP + phosphate + H+ in the cytosol. 8-oxo-7,8-dihydroguanosine triphosphate pyrophosphatase, encoded by (PITG_14174T0) or (PITG_04647T0) or (PITG_12356T0).
- 8-oxo-dGDP + H2O -> 8-oxo-dGMP + phosphate + H+ in the cytosol. 8-oxo-dGDP phosphatase, encoded by (PITG_08713T0) or (PITG_12163T0) or (PITG_07866T0) or (PITG_18710T0).